One subsystem of Gut microbiome atlas model msp_0391, a genome-scale metabolic model of Oscillibacter sp. CAG:155 (metagenomic species pangenome msp_0391): 3 reactions.
The model file names no subsystems; reactions are grouped by the subsystem or pathway that their identifiers have in BiGG, VMH, KEGG or MetaCyc, so a group may be only a fragment of its pathway.

1. didemethylcitalopram:oxygen, EC 1.4.3.4
   H2O + O2 + Didemethylcitalopram → NH3 + H2O2 + Citalopram aldehyde  (cytosol)

2. Citalopram:oxygen oxidoreductase(deaminating)(flavin-containing), EC 1.4.3.4
   H2O + O2 + Citalopram → H2O2 + (CH3)2NH + Citalopram aldehyde  (cytosol)

3. Demethylcitalopram:oxygen, EC 1.4.3.4
   H2O + O2 + Demethylcitalopram → H2O2 + Methanamine + Citalopram aldehyde  (cytosol)

Subsystem: Drug metabolism - cytochrome P450